Pathway: Metabolic pathways - Listeria monocytogenes EGD (serotype 1/2a) (part 3 of 6)
KEGG pathway lmod01100
Organism: Listeria monocytogenes EGD (serotype 1/2a) (Prokaryotes > Bacteria > Bacilli > Listeria)
Projected from a reference pathway through KEGG orthologs, so not all of it need apply to this organism.

## Pyruvate oxidation, pyruvate => acetyl-CoA (module M00307, complete in this genome)
Step 3: [Dihydrolipoyllysine-residue acetyltransferase] S-acetyldihydrolipoyllysine => Acetyl-CoA + Enzyme N6-(dihydrolipoyl)lysine. Acetyl-CoA + Enzyme N6-(dihydrolipoyl)lysine <=> CoA + [Dihydrolipoyllysine-residue acetyltransferase] S-acetyldihydrolipoyllysine (R02569, EC 2.3.1.12). Catalysed by pyruvate dehydrogenase E2 component (dihydrolipoyllysine-residue acetyltransferase): pdhC (LMON_1064).
* Alternative to steps 1-3: Pyruvate <=> Acetyl-CoA. Pyruvate + CoA + NAD+ <=> Acetyl-CoA + CO2 + NADH + H+ (R00209, EC 1.2.1.104). Catalysed by pyruvate dehydrogenase E1 component subunit alpha: pdhA; pyruvate dehydrogenase E1 component subunit beta: PdhB; dihydrolipoyl dehydrogenase: PdhD, LMON_1434; pyruvate dehydrogenase E2 component (dihydrolipoyllysine-residue acetyltransferase): pdhC. Alternatively: 2 Reduced ferredoxin + Acetyl-CoA + CO2 + 2 H+ <=> 2 Oxidized ferredoxin + Pyruvate + CoA (R01196, EC 1.2.7.1). Catalysed by pyruvate-ferredoxin/flavodoxin oxidoreductase: nifJ (LMON_0831). Alternatively: Pyruvate + CoA + Oxidized flavodoxin <=> Acetyl-CoA + CO2 + Reduced flavodoxin (R10866, EC 1.2.8.1). Catalysed by pyruvate-ferredoxin/flavodoxin oxidoreductase: nifJ.
Step 4: Enzyme N6-(dihydrolipoyl)lysine <=> Enzyme N6-(lipoyl)lysine. Enzyme N6-(dihydrolipoyl)lysine + NAD+ <=> Enzyme N6-(lipoyl)lysine + NADH + H+ (R07618, EC 1.8.1.4). Catalysed by dihydrolipoyl dehydrogenase: PdhD, LMON_1434.

## dTDP-L-Rha biosynthesis, Glc-1P => dTDP-L-Rha (module M00793, complete in this genome)
Step 1: D-Glucose 1-phosphate <=> dTDP-glucose. dTTP + D-Glucose 1-phosphate <=> Diphosphate + dTDP-glucose (R02328, EC 2.7.7.24). Catalysed by glucose-1-phosphate thymidylyltransferase: LMON_1091.
Step 2: dTDP-glucose <=> dTDP-4-oxo-6-deoxy-D-glucose. dTDP-glucose <=> dTDP-4-oxo-6-deoxy-D-glucose + H2O (R06513, EC 4.2.1.46). Catalysed by dTDP-glucose 4,6-dehydratase: LMON_1093.
Step 3: dTDP-4-oxo-6-deoxy-D-glucose <=> dTDP-4-dehydro-beta-L-rhamnose (R06514, EC 5.1.3.13). Catalysed by dTDP-4-dehydrorhamnose 3,5-epimerase: LMON_1092.
Step 4: dTDP-4-dehydro-beta-L-rhamnose <=> dTDP-L-rhamnose. dTDP-L-rhamnose + NADP+ <=> dTDP-4-dehydro-beta-L-rhamnose + NADPH + H+ (R02777, EC 1.1.1.133). Catalysed by dTDP-4-dehydrorhamnose reductase: LMON_1094.

## Thiamine salvage pathway, HMP/HET => TMP (module M00899, complete in this genome)
Step 1: 5-(2-Hydroxyethyl)-4-methylthiazole <=> 4-Methyl-5-(2-phosphooxyethyl)thiazole. ATP + 5-(2-Hydroxyethyl)-4-methylthiazole <=> ADP + 4-Methyl-5-(2-phosphooxyethyl)thiazole (R04448, EC 2.7.1.50). Catalysed by hydroxyethylthiazole kinase: LMON_0324.
Step 2: New starting compound: 4-Amino-5-hydroxymethyl-2-methylpyrimidine <=> 4-Amino-2-methyl-5-(phosphooxymethyl)pyrimidine. ATP + 4-Amino-5-hydroxymethyl-2-methylpyrimidine <=> ADP + 4-Amino-2-methyl-5-(phosphooxymethyl)pyrimidine (R03471, EC 2.7.1.49). Catalysed by hydroxymethylpyrimidine/phosphomethylpyrimidine kinase: LMON_0325.
Step 3: 4-Amino-2-methyl-5-(phosphooxymethyl)pyrimidine <=> 4-Amino-5-hydroxymethyl-2-methylpyrimidine diphosphate. ATP + 4-Amino-2-methyl-5-(phosphooxymethyl)pyrimidine <=> ADP + 4-Amino-5-hydroxymethyl-2-methylpyrimidine diphosphate (R04509, EC 2.7.4.7). Catalysed by hydroxymethylpyrimidine/phosphomethylpyrimidine kinase: LMON_0325.
Step 4: 4-Amino-5-hydroxymethyl-2-methylpyrimidine diphosphate + 4-Methyl-5-(2-phosphooxyethyl)thiazole <=> Thiamin monophosphate. 4-Amino-5-hydroxymethyl-2-methylpyrimidine diphosphate + 4-Methyl-5-(2-phosphooxyethyl)thiazole <=> Diphosphate + Thiamin monophosphate (R03223, EC 2.5.1.3). Catalysed by thiamine-phosphate pyrophosphorylase: thiE (LMON_0326).

## C10-C20 isoprenoid biosynthesis, bacteria (module M00364, complete in this genome)
Step 1: Dimethylallyl diphosphate + Isopentenyl diphosphate <=> Geranyl diphosphate. Dimethylallyl diphosphate + Isopentenyl diphosphate <=> Diphosphate + Geranyl diphosphate (R01658, EC 2.5.1.1). Catalysed by geranylgeranyl diphosphate synthase, type II: LMON_1426.
Step 2: Geranyl diphosphate + Isopentenyl diphosphate <=> trans,trans-Farnesyl diphosphate. Geranyl diphosphate + Isopentenyl diphosphate <=> Diphosphate + trans,trans-Farnesyl diphosphate (R02003, EC 2.5.1.10). Catalysed by geranylgeranyl diphosphate synthase, type II: LMON_1426.
Step 3: trans,trans-Farnesyl diphosphate + Isopentenyl diphosphate <=> Geranylgeranyl diphosphate. trans,trans-Farnesyl diphosphate + Isopentenyl diphosphate <=> Diphosphate + Geranylgeranyl diphosphate (R02061, EC 2.5.1.29). Catalysed by geranylgeranyl diphosphate synthase, type II: LMON_1426.

## Proline biosynthesis, glutamate => proline (module M00015, complete in this genome)
Step 1: L-Glutamate <=> L-Glutamyl 5-phosphate. ATP + L-Glutamate <=> ADP + L-Glutamyl 5-phosphate (R00239, EC 2.7.2.11). Catalysed by glutamate 5-kinase: proB (LMON_1321).
Step 2: L-Glutamyl 5-phosphate <=> L-Glutamate 5-semialdehyde. L-Glutamate 5-semialdehyde + Orthophosphate + NADP+ <=> L-Glutamyl 5-phosphate + NADPH + H+ (R03313, EC 1.2.1.41). Catalysed by glutamate-5-semialdehyde dehydrogenase: proA (LMON_1320).
Step 3: L-Glutamate 5-semialdehyde <=> (S)-1-Pyrroline-5-carboxylate. L-Glutamate 5-semialdehyde <=> (S)-1-Pyrroline-5-carboxylate + H2O (R03314). Non-enzymatic.
Step 4: (S)-1-Pyrroline-5-carboxylate <=> L-Proline. L-Proline + NADP+ <=> (S)-1-Pyrroline-5-carboxylate + NADPH + H+ (R01251, EC 1.5.1.2). Catalysed by pyrroline-5-carboxylate reductase: proC (LMON_0405), LMON_1449.

## UDP-Glc biosynthesis, Glc => UDP-Glc (module M00549, complete in this genome)
Step 1: alpha-D-Glucose <=> alpha-D-Glucose 6-phosphate. Reaction R01786 (LMON_1402), as in step 1 of module M00001.
Step 2: alpha-D-Glucose 6-phosphate <=> D-Glucose 1-phosphate. D-Glucose 1-phosphate <=> alpha-D-Glucose 6-phosphate (R00959, EC 5.4.2.2). Catalysed by phosphoglucomutase: LMON_2487.
Step 3: D-Glucose 1-phosphate <=> UDP-glucose. UTP + D-Glucose 1-phosphate <=> Diphosphate + UDP-glucose (R00289, EC 2.7.7.9). Catalysed by UTP--glucose-1-phosphate uridylyltransferase: LMON_1088.

## Arginine biosynthesis, ornithine => arginine (module M00844, complete in this genome)
Step 1: Carbamoyl phosphate + L-Ornithine <=> L-Citrulline. Carbamoyl phosphate + L-Ornithine <=> Orthophosphate + L-Citrulline (R01398, EC 2.1.3.3). Catalysed by ornithine carbamoyltransferase: argF (LMON_1654).
Step 2: L-Citrulline + L-Aspartate <=> N-(L-Arginino)succinate. ATP + L-Citrulline + L-Aspartate <=> AMP + Diphosphate + N-(L-Arginino)succinate (R01954, EC 6.3.4.5). Catalysed by argininosuccinate synthase: argG (LMON_2161).
Step 3: N-(L-Arginino)succinate <=> L-Arginine + Fumarate. N-(L-Arginino)succinate <=> Fumarate + L-Arginine (R01086, EC 4.3.2.1). Catalysed by argininosuccinate lyase: argH (LMON_2162).

## Cysteine biosynthesis, serine => cysteine (module M00021, complete in this genome)
Step 1: L-Serine <=> O-Acetyl-L-serine. L-Serine + Acetyl-CoA <=> O-Acetyl-L-serine + CoA (R00586, EC 2.3.1.30). Catalysed by serine O-acetyltransferase: cysE (LMON_0239).
Step 2: O-Acetyl-L-serine + Hydrogen sulfide <=> L-Cysteine. O-Acetyl-L-serine + Hydrogen sulfide <=> L-Cysteine + Acetate (R00897, EC 2.5.1.47). Catalysed by cysteine synthase: cysK (LMON_0221).

## Phosphate acetyltransferase-acetate kinase pathway, acetyl-CoA => acetate (module M00579, complete in this genome)
Step 1: Acetyl-CoA <=> Acetyl phosphate. Acetyl-CoA + Orthophosphate <=> CoA + Acetyl phosphate (R00230, EC 2.3.1.8). Catalysed by phosphate acetyltransferase: eutD (LMON_2176).
Step 2: Acetyl phosphate <=> Acetate. ATP + Acetate <=> ADP + Acetyl phosphate (R00315, EC 2.7.2.1). Catalysed by acetate kinase: AckA2 (LMON_1161), ackA (LMON_1648).

## Tetrahydrofolate biosynthesis, GTP => THF (module M00126, partly present)
Step 1: GTP <=> Formamidopyrimidine nucleoside triphosphate. GTP + H2O <=> Formamidopyrimidine nucleoside triphosphate (R00428, EC 3.5.4.16). Catalysed by GTP cyclohydrolase IA: folE (LMON_2001).
Step 2: Formamidopyrimidine nucleoside triphosphate <=> 2,5-Diaminopyrimidine nucleoside triphosphate. Formamidopyrimidine nucleoside triphosphate + H2O <=> 2,5-Diaminopyrimidine nucleoside triphosphate + Formate (R05046, EC 3.5.4.16). Catalysed by GTP cyclohydrolase IA: folE.
Step 3: 2,5-Diaminopyrimidine nucleoside triphosphate <=> 2,5-Diamino-6-(5'-triphosphoryl-3',4'-trihydroxy-2'-oxopentyl)-amino-4-oxopyrimidine (R05048, EC 3.5.4.16). Catalysed by GTP cyclohydrolase IA: folE.
Step 4: 2,5-Diamino-6-(5'-triphosphoryl-3',4'-trihydroxy-2'-oxopentyl)-amino-4-oxopyrimidine <=> 7,8-Dihydroneopterin 3'-triphosphate. 7,8-Dihydroneopterin 3'-triphosphate + H2O <=> 2,5-Diamino-6-(5'-triphosphoryl-3',4'-trihydroxy-2'-oxopentyl)-amino-4-oxopyrimidine (R04639, EC 3.5.4.16). Catalysed by GTP cyclohydrolase IA: folE.
Step 5: 7,8-Dihydroneopterin 3'-triphosphate <=> Dihydroneopterin phosphate. Reaction R04638. No gene is listed for this step.
Step 6: Dihydroneopterin phosphate <=> 7,8-Dihydroneopterin. Reaction R04621. No gene is listed for this step.
Step 7: 7,8-Dihydroneopterin <=> 6-(Hydroxymethyl)-7,8-dihydropterin. 7,8-Dihydroneopterin <=> Glycolaldehyde + 6-(Hydroxymethyl)-7,8-dihydropterin (R03504, EC 4.1.2.25). Catalysed by 7,8-dihydroneopterin aldolase/epimerase/oxygenase: folA (LMON_0224).
Step 8: 6-(Hydroxymethyl)-7,8-dihydropterin <=> 6-Hydroxymethyl-7,8-dihydropterin diphosphate. ATP + 6-(Hydroxymethyl)-7,8-dihydropterin <=> AMP + 6-Hydroxymethyl-7,8-dihydropterin diphosphate (R03503, EC 2.7.6.3). Catalysed by 2-amino-4-hydroxy-6-hydroxymethyldihydropteridine diphosphokinase: folK (LMON_0225).
Step 9: From the product of step 7: 6-(Hydroxymethyl)-7,8-dihydropterin <=> Dihydropteroate. 6-(Hydroxymethyl)-7,8-dihydropterin + 4-Aminobenzoate <=> Dihydropteroate + H2O (R03066, EC 2.5.1.15). Catalysed by dihydropteroate synthase: sul (LMON_0223).
Step 10: From the product of step 8: 6-Hydroxymethyl-7,8-dihydropterin diphosphate <=> Dihydropteroate. 6-Hydroxymethyl-7,8-dihydropterin diphosphate + 4-Aminobenzoate <=> Diphosphate + Dihydropteroate (R03067, EC 2.5.1.15). Catalysed by dihydropteroate synthase: sul.
Step 11: Dihydropteroate <=> Dihydrofolate. ATP + Dihydropteroate + L-Glutamate <=> ADP + Orthophosphate + Dihydrofolate (R02237, EC 6.3.2.12, 6.3.2.17). Catalysed by dihydrofolate synthase / folylpolyglutamate synthase: folC (LMON_1617).
Step 12: Dihydrofolate <=> Tetrahydrofolate. Tetrahydrofolate + NAD+ <=> Dihydrofolate + NADH + H+ (R00936, EC 1.5.1.3). Catalysed by dihydrofolate reductase: LMON_1942. Alternatively: Tetrahydrofolate + NADP+ <=> Dihydrofolate + NADPH + H+ (R00939, EC 1.5.1.3). Catalysed by dihydrofolate reductase: LMON_1942.

## Heme biosynthesis, plants and bacteria, glutamate => heme (module M00121, partly present)
Step 1: L-Glutamate <=> L-Glutamyl-tRNA(Glu). tRNA(Glu) + L-Glutamate + ATP <=> L-Glutamyl-tRNA(Glu) + Diphosphate + AMP (R05578, EC 6.1.1.24). Catalysed by nondiscriminating glutamyl-tRNA synthetase: gltX (LMON_0238).
Step 2: L-Glutamyl-tRNA(Glu) <=> (S)-4-Amino-5-oxopentanoate. Reaction R04109 (hemA), as in step 1 of module M00926.
Step 3: (S)-4-Amino-5-oxopentanoate <=> 5-Aminolevulinate. Reaction R02272 (hemL, gsaB), as in step 2 of module M00926.
Step 4: 5-Aminolevulinate <=> Porphobilinogen. Reaction R00036 (hemB), as in step 3 of module M00926.
Step 5: Porphobilinogen <=> Hydroxymethylbilane. Reaction R00084 (hemC), as in step 4 of module M00926.
Step 6: Hydroxymethylbilane <=> Uroporphyrinogen III. Reaction R03165 (hemD, LMON_1194), as in step 5 of module M00926.
Step 7: Uroporphyrinogen III <=> Coproporphyrinogen III. Reaction R03197 (hemE), as in step 6 of module M00926.
Step 8: Coproporphyrinogen III <=> Protoporphyrinogen IX. Coproporphyrinogen III + 2 S-Adenosyl-L-methionine <=> Protoporphyrinogen IX + 2 CO2 + 2 L-Methionine + 2 5'-Deoxyadenosine (R06895, EC 1.3.98.3). Catalysed by oxygen-independent coproporphyrinogen III oxidase: hemN (LMON_1540).
Step 9: Protoporphyrinogen IX <=> Protoporphyrin. Protoporphyrinogen IX + 3 Oxygen <=> Protoporphyrin + 3 Hydrogen peroxide (R03222, EC 1.3.3.4). Catalysed by protoporphyrinogen/coproporphyrinogen III oxidase: LMON_0889.
Step 10: Protoporphyrin <=> Heme. Protoporphyrin + Fe2+ <=> Heme + 2 H+ (R00310, EC 4.98.1.1). Catalysed by protoporphyrin/coproporphyrin ferrochelatase: hemH.

## Methionine biosynthesis, aspartate => homoserine => methionine (module M00017, partly present)
Step 1: L-Aspartate <=> 4-Phospho-L-aspartate. Reaction R00480. No gene is listed for this step.
Step 2: 4-Phospho-L-aspartate <=> L-Aspartate 4-semialdehyde. Reaction R02291 (LMON_1500), as in step 2 of module M00525.
Step 3: L-Aspartate 4-semialdehyde <=> L-Homoserine. L-Homoserine + NAD+ <=> L-Aspartate 4-semialdehyde + NADH + H+ (R01773, EC 1.1.1.3). Catalysed by homoserine dehydrogenase: hom (LMON_2562). Alternatively: L-Homoserine + NADP+ <=> L-Aspartate 4-semialdehyde + NADPH + H+ (R01775, EC 1.1.1.3). Catalysed by homoserine dehydrogenase: hom.
Step 4: L-Homoserine <=> O-Succinyl-L-homoserine. Succinyl-CoA + L-Homoserine <=> CoA + O-Succinyl-L-homoserine (R01777, EC 2.3.1.46). Catalysed by homoserine O-acetyltransferase/O-succinyltransferase: metX (LMON_0594).
Step 5: O-Succinyl-L-homoserine <=> L-Cystathionine. O-Succinyl-L-homoserine + L-Cysteine <=> L-Cystathionine + Succinate (R03260, EC 2.5.1.48). Catalysed by cystathionine gamma-synthase: LMON_1747.
Step 6: From the product of step 3: L-Homoserine <=> O-Phospho-L-homoserine. ATP + L-Homoserine <=> ADP + O-Phospho-L-homoserine (R01771, EC 2.7.1.39). Catalysed by homoserine kinase: thrB (LMON_2560).
Step 7: O-Phospho-L-homoserine <=> L-Cystathionine. Reaction R13363. No gene is listed for this step.
Step 8: L-Cystathionine <=> L-Homocysteine. L-Cystathionine + H2O <=> L-Homocysteine + Ammonia + Pyruvate (R01286, EC 4.4.1.13). Catalysed by cysteine-S-conjugate beta-lyase: LMON_1746; cysteine-S-conjugate beta-lyase: LMON_2382.
Step 9: L-Homocysteine <=> L-Methionine. 5-Methyltetrahydrofolate + L-Homocysteine <=> Tetrahydrofolate + L-Methionine (R00946, EC 2.1.1.13). Catalysed by methionine synthase / methylenetetrahydrofolate reductase (NADH): LMON_1745. Alternatively: 5-Methyltetrahydropteroyltri-L-glutamate + L-Homocysteine <=> Tetrahydropteroyltri-L-glutamate + L-Methionine (R04405, EC 2.1.1.14). Catalysed by 5-methyltetrahydropteroyltriglutamate--homocysteine methyltransferase: LMON_1748.

## Cobalamin biosynthesis, cobyrinate a,c-diamide => cobalamin (module M00122, partly present)
Step 1: Cob(II)yrinate a,c diamide <=> Adenosyl cobyrinate a,c diamide. 2 ATP + 2 Cob(II)yrinate a,c diamide + [Reduced NADPH---hemoprotein reductase] <=> 2 Triphosphate + 2 Adenosyl cobyrinate a,c diamide + [Oxidized NADPH---hemoprotein reductase] (R12184, EC 2.5.1.17). Catalysed by cob(I)alamin adenosyltransferase: LMON_1202.
Step 2: Adenosyl cobyrinate a,c diamide <=> Adenosyl cobyrinate hexaamide. Adenosyl cobyrinate a,c diamide + 4 L-Glutamine + 4 ATP + 4 H2O <=> Adenosyl cobyrinate hexaamide + 4 L-Glutamate + 4 Orthophosphate + 4 ADP (R05225, EC 6.3.5.10). Catalysed by adenosylcobyric acid synthase: cbiP (LMON_1201).
Step 3: Adenosyl cobyrinate hexaamide <=> Adenosyl cobinamide. ATP + Adenosyl cobyrinate hexaamide + (R)-1-Aminopropan-2-ol <=> ADP + Orthophosphate + Adenosyl cobinamide (R07302, EC 6.3.1.10). Catalysed by adenosylcobinamide-phosphate synthase: LMON_1185.
Step 4: Adenosyl cobinamide <=> Adenosyl cobinamide phosphate. Adenosyl cobinamide + ATP <=> Adenosyl cobinamide phosphate + ADP (R05221, EC 2.7.1.156). Catalysed by adenosylcobinamide kinase / adenosylcobinamide-phosphate guanylyltransferase: LMON_1140. Alternatively: Adenosyl cobinamide + GTP <=> Adenosyl cobinamide phosphate + GDP (R06558, EC 2.7.1.156). Catalysed by adenosylcobinamide kinase / adenosylcobinamide-phosphate guanylyltransferase: LMON_1140.
* Alternative to steps 3-4: Adenosyl cobyrinate hexaamide <=> Adenosyl cobinamide phosphate. Adenosyl cobyrinate hexaamide + D-1-Aminopropan-2-ol O-phosphate + ATP <=> Adenosyl cobinamide phosphate + ADP + Orthophosphate (R06529, EC 6.3.1.10). Catalysed by adenosylcobinamide-phosphate synthase: LMON_1185.
Step 5: Adenosyl cobinamide phosphate <=> Adenosine-GDP-cobinamide. Adenosyl cobinamide phosphate + GTP <=> Adenosine-GDP-cobinamide + Diphosphate (R05222, EC 2.7.7.62). Catalysed by adenosylcobinamide kinase / adenosylcobinamide-phosphate guanylyltransferase: LMON_1140.
Step 6: New starting compound: Dimethylbenzimidazole <=> N1-(5-Phospho-alpha-D-ribosyl)-5,6-dimethylbenzimidazole. Reaction R04148. No gene is listed for this step.
Step 7: N1-(5-Phospho-alpha-D-ribosyl)-5,6-dimethylbenzimidazole <=> alpha-Ribazole. N1-(5-Phospho-alpha-D-ribosyl)-5,6-dimethylbenzimidazole + H2O <=> alpha-Ribazole + Orthophosphate (R04594, EC 3.1.3.73). Catalysed by alpha-ribazole phosphatase: LMON_1142.
Step 8: Adenosine-GDP-cobinamide + alpha-Ribazole <=> Cobamide coenzyme. Cobamide coenzyme + GMP <=> Adenosine-GDP-cobinamide + alpha-Ribazole (R05223, EC 2.7.8.26). Catalysed by adenosylcobinamide-GDP ribazoletransferase: LMON_1141.

## Lysine biosynthesis, succinyl-DAP pathway, aspartate => lysine (module M00016, partly present)
Step 1: L-Aspartate <=> 4-Phospho-L-aspartate. Reaction R00480. No gene is listed for this step.
Step 2: 4-Phospho-L-aspartate <=> L-Aspartate 4-semialdehyde. Reaction R02291 (LMON_1500), as in step 2 of module M00525.
Step 3: L-Aspartate 4-semialdehyde <=> (2S,4S)-4-Hydroxy-2,3,4,5-tetrahydrodipicolinate. Reaction R10147 (dapA), as in step 3 of module M00525.
Step 4: (2S,4S)-4-Hydroxy-2,3,4,5-tetrahydrodipicolinate <=> 2,3,4,5-Tetrahydrodipicolinate. Reaction R04198 (dapB), as in step 4 of module M00525. Alternatively: Reaction R04199 (dapB), as in step 4 of module M00525.
Step 5: 2,3,4,5-Tetrahydrodipicolinate <=> N-Succinyl-2-L-amino-6-oxoheptanedioate. Reaction R04365. No gene is listed for this step.
Step 6: N-Succinyl-2-L-amino-6-oxoheptanedioate <=> N-Succinyl-LL-2,6-diaminoheptanedioate. N-Succinyl-LL-2,6-diaminoheptanedioate + 2-Oxoglutarate <=> N-Succinyl-2-L-amino-6-oxoheptanedioate + L-Glutamate (R04475, EC 2.6.1.17). Catalysed by acetylornithine/N-succinyldiaminopimelate aminotransferase: argD.
Step 7: N-Succinyl-LL-2,6-diaminoheptanedioate <=> LL-2,6-Diaminoheptanedioate. N-Succinyl-LL-2,6-diaminoheptanedioate + H2O <=> Succinate + LL-2,6-Diaminoheptanedioate (R02734, EC 3.5.1.18). Catalysed by succinyl-diaminopimelate desuccinylase: LMON_1688.
Step 8: LL-2,6-Diaminoheptanedioate <=> meso-2,6-Diaminoheptanedioate. Reaction R02735 (dapF), as in step 8 of module M00525.
Step 9: meso-2,6-Diaminoheptanedioate <=> L-Lysine. Reaction R00451 (lysA), as in step 9 of module M00525.

## Reductive citrate cycle (Arnon-Buchanan cycle) (module M00173, partly present)
Step 1: Acetyl-CoA <=> Pyruvate. Reaction R01196 (nifJ), as in the alternative to steps 1-3 of module M00307. Alternatively: Reaction R10866 (nifJ), as in the alternative to steps 1-3 of module M00307.
Step 2: Pyruvate <=> Phosphoenolpyruvate. ATP + Pyruvate + Orthophosphate <=> AMP + Phosphoenolpyruvate + Diphosphate (R00206, EC 2.7.9.1). Catalysed by pyruvate, orthophosphate dikinase: LMON_1936.
Step 3: Phosphoenolpyruvate <=> Oxaloacetate. Reaction R00345. No gene is listed for this step.
* Alternative to steps 2-3: Pyruvate <=> Oxaloacetate. ATP + Pyruvate + HCO3- <=> ADP + Orthophosphate + Oxaloacetate (R00344, EC 6.4.1.1). Catalysed by pyruvate carboxylase: pycA (LMON_1082).
Step 4: Oxaloacetate <=> (S)-Malate. Reaction R00342. No gene is listed for this step.
Step 5: (S)-Malate <=> Fumarate. (S)-Malate <=> Fumarate + H2O (R01082, EC 4.2.1.2). Catalysed by fumarate hydratase, class II: fumC (LMON_2301).
Step 6: Fumarate <=> Succinate. Reaction R02164 or R00402. No gene is listed for this step.
Step 7: Succinate <=> Succinyl-CoA. Reaction R00405. No gene is listed for this step.
Step 8: Succinyl-CoA <=> 2-Oxoglutarate. Reaction R01197. No gene is listed for this step.
Step 9: 2-Oxoglutarate <=> Isocitrate. Reaction R00267 (citC), as in step 3 of module M00010.
Step 10: Isocitrate <=> cis-Aconitate. Reaction R01900 (citB), as in step 2 of module M00010.
Step 11: cis-Aconitate <=> Citrate. Reaction R01325 (citB), as in step 2 of module M00010.
Step 12: Citrate <=> (3S)-Citryl-CoA. Reaction R01322. No gene is listed for this step.
Step 13: (3S)-Citryl-CoA <=> Oxaloacetate + Acetyl-CoA. Reaction R00354. No gene is listed for this step.

## Pimeloyl-ACP biosynthesis, BioC-BioH pathway, malonyl-ACP => pimeloyl-ACP (module M00572, partly present)
Step 1: Malonyl-[acyl-carrier protein] <=> Malonyl-[acp] methyl ester. Reaction R09543. No gene is listed for this step.
Step 2: Malonyl-[acp] methyl ester <=> 3-Ketoglutaryl-[acp] methyl ester. Malonyl-[acp] methyl ester + Malonyl-[acyl-carrier protein] <=> 3-Ketoglutaryl-[acp] methyl ester + CO2 + Acyl-carrier protein (R10115, EC 2.3.1.179). Catalysed by 3-oxoacyl-[acyl-carrier-protein] synthase II: LMON_2277.
Step 3: 3-Ketoglutaryl-[acp] methyl ester <=> 3-Hydroxyglutaryl-[acp] methyl ester. 3-Ketoglutaryl-[acp] methyl ester + NADPH + H+ <=> 3-Hydroxyglutaryl-[acp] methyl ester + NADP+ (R10116, EC 1.1.1.100). Catalysed by 3-oxoacyl-[acyl-carrier protein] reductase: fabG.
Step 4: 3-Hydroxyglutaryl-[acp] methyl ester <=> Enoylglutaryl-[acp] methyl ester. 3-Hydroxyglutaryl-[acp] methyl ester <=> Enoylglutaryl-[acp] methyl ester + H2O (R10117, EC 4.2.1.59). Catalysed by 3-hydroxyacyl-[acyl-carrier-protein] dehydratase: fabZ.
Step 5: Enoylglutaryl-[acp] methyl ester <=> Glutaryl-[acp] methyl ester. Enoylglutaryl-[acp] methyl ester + NADPH + H+ <=> Glutaryl-[acp] methyl ester + NADP+ (R10118, EC 1.3.1.10). Catalysed by enoyl-[acyl-carrier protein] reductase I: LMON_0977.
Step 6: Glutaryl-[acp] methyl ester <=> 3-Ketopimeloyl-[acp] methyl ester. Glutaryl-[acp] methyl ester + Malonyl-[acyl-carrier protein] <=> 3-Ketopimeloyl-[acp] methyl ester + CO2 + Acyl-carrier protein (R10119, EC 2.3.1.179). Catalysed by 3-oxoacyl-[acyl-carrier-protein] synthase II: LMON_2277.
Step 7: 3-Ketopimeloyl-[acp] methyl ester <=> 3-Hydroxypimeloyl-[acp] methyl ester. 3-Ketopimeloyl-[acp] methyl ester + NADPH + H+ <=> 3-Hydroxypimeloyl-[acp] methyl ester + NADP+ (R10120, EC 1.1.1.100). Catalysed by 3-oxoacyl-[acyl-carrier protein] reductase: fabG.
Step 8: 3-Hydroxypimeloyl-[acp] methyl ester <=> Enoylpimeloyl-[acp] methyl ester. 3-Hydroxypimeloyl-[acp] methyl ester <=> Enoylpimeloyl-[acp] methyl ester + H2O (R10121, EC 4.2.1.59). Catalysed by 3-hydroxyacyl-[acyl-carrier-protein] dehydratase: fabZ.
Step 9: Enoylpimeloyl-[acp] methyl ester <=> Pimeloyl-[acyl-carrier protein] methyl ester. Enoylpimeloyl-[acp] methyl ester + NADPH + H+ <=> Pimeloyl-[acyl-carrier protein] methyl ester + NADP+ (R10122, EC 1.3.1.10). Catalysed by enoyl-[acyl-carrier protein] reductase I: LMON_0977.
Step 10: Pimeloyl-[acyl-carrier protein] methyl ester <=> Pimeloyl-[acyl-carrier protein]. Reaction R09725. No gene is listed for this step.

## Cobalamin biosynthesis, aerobic, uroporphyrinogen III => precorrin 2 => cobyrinate a,c-diamide (module M00925, partly present)
Step 1: Uroporphyrinogen III <=> Precorrin 2. Reaction R03194 (LMON_1194), as in step 1 of module M00924.
Step 2: Precorrin 2 <=> Precorrin 3A. S-Adenosyl-L-methionine + Precorrin 2 <=> S-Adenosyl-L-homocysteine + Precorrin 3A + H+ (R03948, EC 2.1.1.130). Catalysed by precorrin-2/cobalt-factor-2 C20-methyltransferase: cbiL.
Step 3: Precorrin 3A <=> Precorrin 3B. Reaction R05217. No gene is listed for this step.
Step 4: Precorrin 3B <=> Precorrin 4. S-Adenosyl-L-methionine + Precorrin 3B <=> S-Adenosyl-L-homocysteine + Precorrin 4 (R05180, EC 2.1.1.131). Catalysed by precorrin-3B C17-methyltransferase / cobalt-factor III methyltransferase: cbiH.
Step 5: Precorrin 4 <=> Precorrin 5. S-Adenosyl-L-methionine + Precorrin 4 <=> S-Adenosyl-L-homocysteine + Precorrin 5 (R05181, EC 2.1.1.133). Catalysed by precorrin-4/cobalt-precorrin-4 C11-methyltransferase: cbiF.
Step 6: Precorrin 5 <=> Precorrin 6X. Reaction R05219. No gene is listed for this step.
Step 7: Precorrin 6X <=> Precorrin 6Y. Precorrin 6Y + NADP+ <=> Precorrin 6X + NADPH + H+ (R05150, EC 1.3.1.54). Catalysed by precorrin-6A/cobalt-precorrin-6A reductase: LMON_1193.
Step 8: Precorrin 6Y <=> Precorrin 8X. Reaction R05149. No gene is listed for this step.
Step 9: Precorrin 8X <=> Hydrogenobyrinate (R05177, EC 5.4.99.61). Catalysed by precorrin-8X/cobalt-precorrin-8 methylmutase: cbiC.
Step 10: Hydrogenobyrinate <=> Hydrogenobyrinate a,c diamide. Hydrogenobyrinate + 2 L-Glutamine + 2 ATP + 2 H2O <=> Hydrogenobyrinate a,c diamide + 2 Orthophosphate + 2 L-Glutamate + 2 ADP (R05224, EC 6.3.5.9). Catalysed by cobyrinic acid a,c-diamide synthase: cbiA.
Step 11: Hydrogenobyrinate a,c diamide <=> Cob(II)yrinate a,c diamide. Reaction R05227. No gene is listed for this step.

## De novo pyrimidine biosynthesis, glutamine (+ PRPP) => UMP (module M00051, partly present)
Step 1: L-Glutamine <=> Carbamoyl phosphate. 2 ATP + L-Glutamine + HCO3- + H2O <=> 2 ADP + Orthophosphate + L-Glutamate + Carbamoyl phosphate (R00575, EC 6.3.5.5). Catalysed by carbamoyl-phosphate synthase large subunit: carB (LMON_1903); carbamoyl-phosphate synthase small subunit: pyrAa (LMON_1904).
Step 2: Carbamoyl phosphate <=> N-Carbamoyl-L-aspartate. Carbamoyl phosphate + L-Aspartate <=> Orthophosphate + N-Carbamoyl-L-aspartate (R01397, EC 2.1.3.2). Catalysed by aspartate carbamoyltransferase catalytic subunit: pyrB (LMON_1906).
Step 3: N-Carbamoyl-L-aspartate <=> (S)-Dihydroorotate. (S)-Dihydroorotate + H2O <=> N-Carbamoyl-L-aspartate (R01993, EC 3.5.2.3). Catalysed by dihydroorotase: pyrC (LMON_1905).
Step 4: (S)-Dihydroorotate <=> Orotate. (S)-Dihydroorotate + NAD+ <=> Orotate + H+ + NADH (R01869, EC 1.3.1.14). Catalysed by dihydroorotate dehydrogenase electron transfer subunit: pyrDII (LMON_1902); dihydroorotate dehydrogenase (NAD+) catalytic subunit: pyrD (LMON_1901).
Step 5: Orotate + 5-Phospho-alpha-D-ribose 1-diphosphate <=> Orotidine 5'-phosphate. Orotidine 5'-phosphate + Diphosphate <=> Orotate + 5-Phospho-alpha-D-ribose 1-diphosphate (R01870, EC 2.4.2.10). Catalysed by orotate phosphoribosyltransferase: pyrE (LMON_1899).
Step 6: Orotidine 5'-phosphate <=> UMP. Orotidine 5'-phosphate <=> UMP + CO2 (R00965, EC 4.1.1.23). Catalysed by orotidine-5'-phosphate decarboxylase: pyrF (LMON_1900).

## C5 isoprenoid biosynthesis, mevalonate pathway (module M00095, partly present)
Step 1: Acetyl-CoA <=> Acetoacetyl-CoA. 2 Acetyl-CoA <=> CoA + Acetoacetyl-CoA (R00238, EC 2.3.1.9). Catalysed by acetyl-CoA C-acetyltransferase: LMON_1477.
Step 2: Acetoacetyl-CoA + Acetyl-CoA <=> (S)-3-Hydroxy-3-methylglutaryl-CoA. (S)-3-Hydroxy-3-methylglutaryl-CoA + CoA <=> Acetyl-CoA + H2O + Acetoacetyl-CoA (R01978, EC 2.3.3.10). Catalysed by hydroxymethylglutaryl-CoA synthase: LMON_1478.
Step 3: (S)-3-Hydroxy-3-methylglutaryl-CoA <=> (R)-Mevalonate. Reaction R02082. No gene is listed for this step.
Step 4: (R)-Mevalonate <=> (R)-5-Phosphomevalonate. ATP + (R)-Mevalonate <=> ADP + (R)-5-Phosphomevalonate (R02245, EC 2.7.1.36). Catalysed by mevalonate kinase: LMON_0011.
Step 5: (R)-5-Phosphomevalonate <=> (R)-5-Diphosphomevalonate. ATP + (R)-5-Phosphomevalonate <=> ADP + (R)-5-Diphosphomevalonate (R03245, EC 2.7.4.2). Catalysed by phosphomevalonate kinase: LMON_0013.
Step 6: (R)-5-Diphosphomevalonate <=> Isopentenyl diphosphate. ATP + (R)-5-Diphosphomevalonate <=> ADP + Orthophosphate + Isopentenyl diphosphate + CO2 (R01121, EC 4.1.1.33). Catalysed by diphosphomevalonate decarboxylase: LMON_0012.
Step 7: Isopentenyl diphosphate <=> Dimethylallyl diphosphate. Reaction R01123 (LMON_1445), as in step 8 of module M00096.

## Phenylalanine biosynthesis, chorismate => phenylpyruvate => phenylalanine (module M00024, partly present)
Step 1: Chorismate <=> Prephenate (R01715, EC 5.4.99.5). Catalysed by chorismate mutase: LMON_1994; 3-deoxy-7-phosphoheptulonate synthase / chorismate mutase: aroA.
Step 2: Prephenate <=> Phenylpyruvate. Prephenate <=> Phenylpyruvate + H2O + CO2 (R01373, EC 4.2.1.51). Catalysed by prephenate dehydratase: LMON_1602.
Step 3: Phenylpyruvate <=> L-Phenylalanine. L-Phenylalanine + 2-Oxoglutarate <=> Phenylpyruvate + L-Glutamate (R00694, EC 2.6.1.1, 2.6.1.9). Catalysed by aspartate aminotransferase: aspB (LMON_1965); histidinol-phosphate aminotransferase: hisC.

## Tyrosine biosynthesis, chorismate => HPP => tyrosine (module M00025, partly present)
Step 1: Chorismate <=> Prephenate. Reaction R01715 (LMON_1994, aroA), as in step 1 of module M00024.
Step 2: Prephenate <=> 3-(4-Hydroxyphenyl)pyruvate. Prephenate + NAD+ <=> 3-(4-Hydroxyphenyl)pyruvate + CO2 + NADH + H+ (R01728, EC 1.3.1.12). Catalysed by prephenate dehydrogenase: tyrA (LMON_1992).
Step 3: 3-(4-Hydroxyphenyl)pyruvate <=> L-Tyrosine. L-Tyrosine + 2-Oxoglutarate <=> 3-(4-Hydroxyphenyl)pyruvate + L-Glutamate (R00734, EC 2.6.1.1, 2.6.1.9). Catalysed by aspartate aminotransferase: aspB; histidinol-phosphate aminotransferase: hisC.

## GABA (gamma-Aminobutyrate) shunt (module M00027, partly present)
Step 1: L-Glutamate <=> 4-Aminobutanoate. L-Glutamate <=> 4-Aminobutanoate + CO2 (R00261, EC 4.1.1.15). Catalysed by glutamate decarboxylase: LMON_0454, LMON_2376, LMON_2445.
Step 2: 4-Aminobutanoate <=> Succinate semialdehyde. Reaction R01648 or R10178. No gene is listed for this step.
